One subsystem of NP_bin_15_pep (JianfengLiu1/Biohydrogen_GEMs_iMeta), a genome-scale metabolic model of an organism or community that the file does not name: 16 reactions and 11 genes.
The model file names no subsystems; reactions are grouped by the subsystem or pathway that their identifiers have in BiGG, VMH, KEGG or MetaCyc, so a group may be only a fragment of its pathway.

- H+ + 2 Pyruvate -> (S)-2-Acetolactate + CO2 in the cytosol. Acetolactate synthase (EC 2.2.1.6), encoded by NP_bin_15_GM000078 or NP_bin_15_GM000530 or NP_bin_15_GM001749 or (NP_bin_15_GM000078 and NP_bin_15_GM001749) or (NP_bin_15_GM000530 and NP_bin_15_GM001749). Rhea 25249, 25250; KEGG R00226; MetaNetX MNXR95271.
- (R)-2,3-Dihydroxy-3-methylbutanoate + NADP+ <-> (S)-2-Acetolactate + H+ + NADPH in the cytosol. Ketol-acid reductoisomerase (2,3-dihydroxy-3-methylbutanoate) (EC 1.1.1.383, 1.1.1.86), encoded by NP_bin_15_GM000077. Rhea 22068, 22069; KEGG R04439; MetaNetX MNXR97523.
- (R)-2,3-Dihydroxy-3-methylbutanoate -> 3-Methyl-2-oxobutanoate + H2O in the cytosol. Dihydroxy-acid dehydratase (2,3-dihydroxy-3-methylbutanoate) (EC 4.2.1.9), encoded by NP_bin_15_GM001748. Rhea 24809, 24810; KEGG R04441; MetaNetX MNXR97358.
- 3-Methyl-2-oxobutanoate + Acetyl-CoA + H2O -> 3-Carboxy-3-hydroxy-4-methylpentanoate + CoA + H+ in the cytosol. 2-isopropylmalate synthase (EC 2.3.3.13), encoded by NP_bin_15_GM000502 or NP_bin_15_GM001874. Rhea 21524, 21525; KEGG R01213; MetaNetX MNXR100879.
- 2-Isopropylmaleate + H2O <-> 3-Carboxy-3-hydroxy-4-methylpentanoate in the cytosol. 2-isopropylmalate hydratase (EC 4.2.1.33), encoded by NP_bin_15_GM001745 and NP_bin_15_GM001746. Rhea 16293, 16294; KEGG R03968; MetaNetX MNXR100826.
- 2-Oxoglutarate + L-Valine <-> 3-Methyl-2-oxobutanoate + L-Glutamate in the cytosol. Valine transaminase (EC 2.6.1.42, 2.6.1.6), encoded by NP_bin_15_GM001763. Rhea 24813, 24814; KEGG R01214; MetaNetX MNXR96230.
- 2-Oxoglutarate + L-Isoleucine <-> (S)-3-Methyl-2-oxopentanoate + L-Glutamate in the cytosol. Isoleucine transaminase (EC 2.6.1.42), encoded by NP_bin_15_GM001763. Rhea 24801, 24802; KEGG R02199; MetaNetX MNXR96228.
- 2-Oxoglutarate + L-Leucine <-> 4-Methyl-2-oxopentanoate + L-Glutamate in the cytosol. Leucine transaminase (EC 2.6.1.42, 2.6.1.6, 2.6.1.67), encoded by NP_bin_15_GM001763. Rhea 18321, 18322; KEGG R01090; MetaNetX MNXR96229.
- 3-Carboxy-2-hydroxy-4-methylpentanoate + NAD+ -> 3-Carboxy-4-methyl-2-oxopentanoate + H+ + NADH in the cytosol. 3-isopropylmalate dehydrogenase (EC 1.1.1.85), encoded by NP_bin_15_GM001747. Rhea 10892, 10893; KEGG R04426; MetaNetX MNXR100878.
- 3-Carboxy-4-methyl-2-oxopentanoate + H+ -> 4-Methyl-2-oxopentanoate + CO2 in the cytosol. 2-Oxo-4-methyl-3-carboxypentanoate decarboxylation (EC 1.1.1.85), encoded by NP_bin_15_GM001747 (can also be spontaneous). Rhea 25078, 25079; KEGG R01652; MetaNetX MNXR102180.
- 3-Carboxy-2-hydroxy-4-methylpentanoate <-> 2-Isopropylmaleate + H2O in the cytosol. 3-isopropylmalate dehydratase (EC 4.2.1.33), encoded by NP_bin_15_GM001745 and NP_bin_15_GM001746. Rhea 10676, 10677; KEGG R04001; MetaNetX MNXR100827.
- L-Threonine -> 2-Oxobutanoate + Ammonium in the cytosol. L-threonine deaminase (EC 4.3.1.19), encoded by NP_bin_15_GM001749. Rhea 22108, 22109; KEGG R00996; MetaNetX MNXR104714.
- 2-Oxobutanoate + H+ + Pyruvate -> (S)-2-Aceto-2-hydroxybutanoate + CO2 in the cytosol. 2-aceto-2-hydroxybutanoate synthase (EC 2.2.1.6), encoded by NP_bin_15_GM000078 or NP_bin_15_GM000530 or NP_bin_15_GM001749 or (NP_bin_15_GM000078 and NP_bin_15_GM001749) or (NP_bin_15_GM000530 and NP_bin_15_GM001749). Rhea 27654, 27655; KEGG R08648; MetaNetX MNXR95260.
- (S)-2-Aceto-2-hydroxybutanoate + H+ + NADPH <-> (R)-2,3-Dihydroxy-3-methylpentanoate + NADP+ in the cytosol. Ketol-acid reductoisomerase (2-Acetolactate) (EC 1.1.1.86), encoded by NP_bin_15_GM000077. Rhea 13493, 13494; MetaNetX MNXR100902.
- (R)-2,3-Dihydroxy-3-methylpentanoate -> (S)-3-Methyl-2-oxopentanoate + H2O in the cytosol. Dihydroxy-acid dehydratase (2,3-dihydroxy-3-methylpentanoate) (EC 4.2.1.9), encoded by NP_bin_15_GM001748. Rhea 27694, 27695; KEGG R05070; MetaNetX MNXR97359.
- 2-Oxobutanoate + Hydroxy ethyl Thiamin diphosphate -> (S)-2-Aceto-2-hydroxybutanoate + Thiamine diphosphate in the cytosol. Isoleucine biosynthesi step i, encoded by NP_bin_15_GM001749. MetaNetX MNXR105294.

Subsystem: Valine, leucine, and isoleucine metabolism